n-Phenylalkanoic acid degradation in Francisella tularensis subsp. tularensis SCHU S4
Subsystem of Francisella tularensis subsp. tularensis Schu 4 SEED model (ModelSEED/ProjectNotebooks), a genome-scale metabolic model of Francisella tularensis subsp. tularensis SCHU S4. It holds 8 reactions and 3 genes.

1. Palmitate:CoA ligase (AMP-forming), EC 6.2.1.3
   ATP + CoA + H+ + Palmitate => PPi + AMP + Palmitoyl-CoA  (cytosol)
   Genes: (peg.1235) or (peg.841)

2. myristoyl-CoA:acetylCoA C-myristoyltransferase, EC 2.3.1.16
   Acetyl-CoA + Myristoyl-CoA <=> CoA + 3-Oxopalmitoyl-CoA  (cytosol)
   Genes: peg.1238

3. Hexanoyl-CoA:acetyl-CoA C-acyltransferase, EC 2.3.1.16
   Acetyl-CoA + Hexanoyl-CoA <=> CoA + 3-Oxooctanoyl-CoA  (cytosol)
   Genes: peg.1238

4. Acetyl-CoA:acetyl-CoA C-acetyltransferase, EC 2.3.1.9
   Acetyl-CoA + Butyryl-CoA <=> CoA + 3-Oxohexanoyl-CoA  (cytosol)
   Genes: peg.1238

5. Decanoyl-CoA:acetyl-CoA C-acyltransferase, EC 2.3.1.16
   Acetyl-CoA + Decanoyl-CoA <=> CoA + 3-Oxododecanoyl-CoA  (cytosol)
   Genes: peg.1238

6. Lauroyl-CoA:acetyl-CoA C-acyltransferase, EC 2.3.1.16
   Acetyl-CoA + Lauroyl-CoA <=> CoA + 3-Oxotetradecanoyl-CoA  (cytosol)
   Genes: peg.1238

7. Acetyl-CoA:acetyl-CoA C-acetyltransferase, EC 2.3.1.9
   2 Acetyl-CoA <=> CoA + Acetoacetyl-CoA  (cytosol)
   Genes: peg.1238

8. Octanoyl-CoA:acetyl-CoA C-acyltransferase, EC 2.3.1.16
   Acetyl-CoA + Octanoyl-CoA <=> CoA + 3-Oxodecanoyl-CoA  (cytosol)
   Genes: peg.1238